MetaCyc:methylerythritol phosphate pathway I in Arabidopsis thaliana
Subsystem of Model Exported from COBRA Toolbox (emilpaulitz/PCM), a genome-scale metabolic model of Arabidopsis thaliana. It holds 6 reactions and 10 genes.

- [PR0101] Isopentenyl_diphosphate <-> Dimethylallyl_diphosphate in the chloroplast. isopentenyl-diphosphate Delta3-Delta2-isomerase (EC 5.3.3.2), encoded by lcl_NC_048264.1_prot_XP_034583526.1_3919 or lcl_NC_048265.1_prot_XP_034587550.1_2745.
- Nicotinamide adenine dinucleotide phosphate + 2-C-Methyl-D-erythritol_4-phosphate <-> Nicotinamide adenine dinucleotide phosphate - reduced + H+, proton + 1-Deoxy-D-xylulose_5-phosphate in the chloroplast. 1-deoxy-D-xylulose-5-phosphate_isomeroreductase (EC 1.1.1.267), encoded by LOC117856010.
- Pyruvate + H+, proton + Glyceraldehyde 3-phosphate -> CO2, carbon dioxide + 1-Deoxy-D-xylulose_5-phosphate in the chloroplast. 1-deoxy-D-xylulose-5-phosphate_synthase (EC 2.2.1.7), encoded by LOC117842151 or LOC117849634 or lcl_NC_048265.1_prot_XP_034587142.1_2776.
- Cytidine triphosphate + H+, proton + 2-C-Methyl-D-erythritol_4-phosphate <-> Diphosphate, Pyrophosphate + 4-Cytidine_5-diphospho-2-C-methyl-D-erythritol in the chloroplast. 2-C-methyl-D-erythritol 4-phosphate cytidylyltransferase (EC 2.7.7.60), encoded by LOC117856941.
- Adenosine 5-triphosphate + 4-Cytidine_5-diphospho-2-C-methyl-D-erythritol -> Adenosine 5-diphosphate + H+, proton + 2-Phospho-4-cytidine_5-diphospho-2-C-methyl-D-erythritol in the chloroplast. CDP-ME_kinase (EC 2.7.1.148), encoded by LOC117856452.
- 2-Phospho-4-cytidine_5-diphospho-2-C-methyl-D-erythritol -> Cytidine 5-monophosphate + 2-C-Methyl-D-erythritol 2 4-cyclodiphosphate in the chloroplast. 2-Phospho-4-(cytidine 5'-diphospho)-2-C-methyl-D-erythritol CMP-lyase (cyclizing) (EC 4.6.1.12), encoded by LOC117866927 or lcl_NC_048263.1_prot_XP_034607121.1_3181.

Genes: lcl_NC_048264.1_prot_XP_034583526.1_3919, lcl_NC_048265.1_prot_XP_034587550.1_2745, LOC117866927, lcl_NC_048263.1_prot_XP_034607121.1_3181, LOC117842151, LOC117849634, lcl_NC_048265.1_prot_XP_034587142.1_2776, LOC117856010, LOC117856941, LOC117856452